Vitamins and Cofactor Biosynthesis in Parabacteroides distasonis ATCC 8503
Subsystem of Parabacteroides distasonis ATCC 8503 (cgj-tang/MAMBO_MCMC_run), a genome-scale metabolic model of Parabacteroides distasonis ATCC 8503. It holds 8 reactions and 6 genes.
The model file names no subsystems; reactions are grouped by the subsystem or pathway that their identifiers have in BiGG, VMH, KEGG or MetaCyc, so a group may be only a fragment of its pathway.

reaction | equation | compartment | EC | gene rule | PMID
ADCPS1: adenosylcobinamide-phosphate synthase | adenosyl-cobyric acid + 1-Aminopropan-2-ol + ATP → Adenosyl cobinamide + ADP + H+ + phosphate | cytosol | 6.3.1.10 | 435591.18.peg.4034 [g62] | -
ADCPS2: adenosylcobinamide-phosphate synthase | adenosyl-cobyric acid + D-1-Aminopropan-2-ol O-phosphate + ATP → Adenosyl cobinamide phosphate + ADP + H+ + phosphate | cytosol | 6.3.1.10 | 435591.18.peg.4034 [g62] | -
CPC4MT: precorrin-4 C11-methyltransferase | S-Adenosyl-L-methionine + cobalt-precorrin 4 → S-Adenosyl-L-homocysteine + cobalt-precorrin 5 + H+ | cytosol | 2.1.1.133 | 435591.18.peg.1097 [g200] | -
CPC5MT: precorrin-5 C1-methyltransferase | S-Adenosyl-L-methionine + cobalt-precorrin 5 + H2O → acetaldehyde + S-Adenosyl-L-homocysteine + cobalt-precorrin 6 + H+ | cytosol | 2.1.1.- | 435591.18.peg.1097 [g200] | -
CPC6MT: precorrin-6Y C5,15-methyltransferase (decarboxylating) | 2 S-Adenosyl-L-methionine + cobalt-dihydro-precorrin 6 → 2 S-Adenosyl-L-homocysteine + CO2 + cobalt-precorrin 8 + H+ | cytosol | 2.1.1.132 | 435591.18.peg.1098 [g201] | -
CPC8MM: precorrin-8X methylmutase | cobalt-precorrin 8 ⇌ Cobyrinate | cytosol | 5.4.1.2 | 435591.18.peg.1099 [g199] | -
CYRDAS: Cob(II)yrinate a,c-diamide synthase (glutamine-hydrolysing) | 2 ATP + Cobyrinate + 2 L-glutamine + H2O → 2 ADP + Cob(II)yrinate a,c diamide + 2 L-glutamate(1-) + H+ + Diphosphate | cytosol | 6.3.1.- | 435591.18.peg.819 [g207] | -
CYRDAR: cob(II)yrinic acid a,c-diamide reductase | 2 Cob(II)yrinate a,c diamide + NADH → 2 Cob(I)yrinate a,c diamide + H+ + NAD+ | cytosol | 1.16.8.1 | 435591.18.peg.765 [g206] | -

Genes: 435591.18.peg.4034, 435591.18.peg.1097, 435591.18.peg.1098, 435591.18.peg.1099, 435591.18.peg.765, 435591.18.peg.819